A KEGG organism pathway
Organism: Escherichia coli O157:H7 Sakai (EHEC) (Prokaryotes > Bacteria > Enterobacteria > Escherichia)
Genes are placed on KEGG's reference pathway by orthology. The organism may not use every step.

## Reaction sequence 1
1. L-Aspartate => Iminoaspartate. L-Aspartate + Oxygen <=> Iminoaspartate + Hydrogen peroxide (R00481, EC 1.4.3.16). Catalysed by L-aspartate oxidase: nadB (ECs_3440).
2. Iminoaspartate => Quinolinate. Quinolinate + 2 H2O + Orthophosphate <=> Iminoaspartate + Glycerone phosphate (R04292, EC 2.5.1.72). Catalysed by quinolinate synthase: nadA (ECs_0778).
3. Quinolinate => Nicotinate D-ribonucleotide. Nicotinate D-ribonucleotide + Diphosphate + CO2 <=> Quinolinate + 5-Phospho-alpha-D-ribose 1-diphosphate (R03348, EC 2.4.2.19). Catalysed by nicotinate-nucleotide pyrophosphorylase (carboxylating): nadC (ECs_0113).
4. Nicotinate D-ribonucleotide <=> Deamino-NAD+. ATP + Nicotinate D-ribonucleotide <=> Diphosphate + Deamino-NAD+ (R03005, EC 2.7.7.1, 2.7.7.18). Catalysed by nicotinate-nucleotide adenylyltransferase: nadD (ECs_0677); HTH-type transcriptional regulator, transcriptional repressor of NAD biosynthesis genes: nadR (ECs_5348).
5. Deamino-NAD+ => NAD+. ATP + Deamino-NAD+ + Ammonia <=> AMP + Diphosphate + NAD+ (R00189, EC 6.3.1.5). Catalysed by NAD+ synthase: nadE (ECs_2446).

## Further reactions
Succinate semialdehyde => Succinate. Succinate semialdehyde + NAD+ + H2O <=> Succinate + NADH + H+ (R00713, EC 1.2.1.16, 1.2.1.24). Catalysed by succinate-semialdehyde dehydrogenase / glutarate-semialdehyde dehydrogenase: gabD (ECs_3522); succinate-semialdehyde dehydrogenase: sad (ECs_2132).
Succinate semialdehyde => Succinate. Succinate semialdehyde + NADP+ + H2O <=> Succinate + NADPH + H+ (R00714, EC 1.2.1.16, 1.2.1.79). Catalysed by succinate-semialdehyde dehydrogenase / glutarate-semialdehyde dehydrogenase: gabD; succinate-semialdehyde dehydrogenase: sad.
Nicotinate D-ribonucleotide <=> Nicotinate. Nicotinate D-ribonucleotide + Diphosphate + ADP + Orthophosphate <=> Nicotinate + 5-Phospho-alpha-D-ribose 1-diphosphate + ATP + H2O + H+ (R01724, EC 6.3.4.21). Catalysed by nicotinate phosphoribosyltransferase: pncB (ECs_1014).
Nicotinate D-ribonucleotide => Nicotinate D-ribonucleoside. Nicotinate D-ribonucleotide + H2O <=> Nicotinate D-ribonucleoside + Orthophosphate (R03346, EC 3.1.3.5). Catalysed by 5'-nucleotidase: umpH (ECs_0705); 5'/3'-nucleotidase: umpG (ECs_3598); 5'-nucleotidase / UDP-sugar diphosphatase: ushA (ECs_0533).
Nicotinate D-ribonucleoside <=> Nicotinate. Nicotinate D-ribonucleoside + Orthophosphate <=> Nicotinate + alpha-D-Ribose 1-phosphate + H+ (R02295, EC 2.4.2.1). Catalysed by purine-nucleoside phosphorylase: deoD (ECs_5343).
Deamino-NAD+ => Nicotinate D-ribonucleotide. Deamino-NAD+ + H2O <=> AMP + Nicotinate D-ribonucleotide (R03004, EC 3.6.1.22, 3.6.1.9). Catalysed by NAD+ diphosphatase: nudC (ECs_4919); nucleoside triphosphate diphosphatase: mazG (ECs_3641).
Nicotinamide => Nicotinate. Nicotinamide + H2O <=> Nicotinate + Ammonia (R01268, EC 3.5.1.19). Catalysed by nicotinamidase/pyrazinamidase: pncA (ECs_2475).
NAD+ => Nicotinamide D-ribonucleotide. NAD+ + H2O <=> AMP + Nicotinamide D-ribonucleotide (R00103, EC 3.6.1.22, 3.6.1.9). Catalysed by NAD+ diphosphatase: nudC; nucleoside triphosphate diphosphatase: mazG.
Nicotinamide D-ribonucleotide <=> NAD+. ATP + Nicotinamide D-ribonucleotide <=> Diphosphate + NAD+ (R00137, EC 2.7.7.1, 2.7.7.18). Catalysed by nicotinate-nucleotide adenylyltransferase: nadD; HTH-type transcriptional regulator, transcriptional repressor of NAD biosynthesis genes: nadR.
NAD+ => NADP+. ATP + NAD+ <=> ADP + NADP+ (R00104, EC 2.7.1.23). Catalysed by NAD+ kinase: nadK (ECs_3477).
NAD+ <=> NADP+. NADPH + NAD+ <=> NADP+ + NADH (R00112, EC 1.6.1.1). Catalysed by NAD(P) transhydrogenase: sthA (ECs_4891).
NAD+ => Nicotinamide. NAD+ + Histone N6-acetyl-L-lysine + H2O <=> Nicotinamide + Histone-L-lysine + O-Acetyl-ADP-ribose + H+ (R10633, EC 2.3.1.286). Catalysed by NAD-dependent protein deacetylase/lipoamidase: cobB (ECs_1498).
NAD+ => Nicotinamide. NAD+ + Protein N6-acetyl-L-lysine + H2O <=> Nicotinamide + Protein lysine + O-Acetyl-ADP-ribose + H+ (R10634, EC 2.3.1.286). Catalysed by NAD-dependent protein deacetylase/lipoamidase: cobB.
NAD+ <=> NADP+. NADPH + NAD+ + H+ <=> NADP+ + NADH + H+ (R13176, EC 7.1.1.1). Catalysed by proton-translocating NAD(P)+ transhydrogenase subunit alpha: pntA (ECs_2309); proton-translocating NAD(P)+ transhydrogenase subunit beta: pntB (ECs_2308).
Nicotinamide D-ribonucleotide => Nicotinate D-ribonucleotide. Nicotinamide D-ribonucleotide + H2O <=> Nicotinate D-ribonucleotide + Ammonia (R02322, EC 3.5.1.42). Catalysed by nicotinamide-nucleotide amidase: pncC (ECs_3557).
Nicotinamide D-ribonucleotide => Nicotinamide-beta-riboside. Nicotinamide D-ribonucleotide + H2O <=> Nicotinamide-beta-riboside + Orthophosphate (R02323, EC 3.1.3.5). Catalysed by 5'-nucleotidase: umpH; 5'/3'-nucleotidase: umpG; 5'-nucleotidase / UDP-sugar diphosphatase: ushA.
Nicotinamide-beta-riboside <=> Nicotinamide. Nicotinamide-beta-riboside + Orthophosphate <=> Nicotinamide + alpha-D-Ribose 1-phosphate (R02294, EC 2.4.2.1). Catalysed by purine-nucleoside phosphorylase: deoD.
Nicotinamide-beta-riboside => Nicotinamide D-ribonucleotide. ATP + Nicotinamide-beta-riboside <=> ADP + Nicotinamide D-ribonucleotide (R02324, EC 2.7.1.22). Catalysed by HTH-type transcriptional regulator, transcriptional repressor of NAD biosynthesis genes: nadR.

The pathway described above: Nicotinate and nicotinamide metabolism - Escherichia coli O157:H7 Sakai (EHEC)
KEGG pathway ecs00760
Class: Metabolism > Metabolism of cofactors and vitamins

## Modules complete in this genome
NAD biosynthesis, aspartate => quinolinate => NAD (M00115)
